KBase model GCF_000010305.1: Transport, Inner Membrane
Organism: Gemmatimonas aurantiaca T-27
19 reactions and 11 genes.
The model file names no subsystems; reactions are grouped by the subsystem or pathway that their identifiers have in BiGG, VMH, KEGG or MetaCyc, so a group may be only a fragment of its pathway.

1. Cob(1)alamin transport via ABC system (rxn10147_c0), EC 3.6.3.33
   H2O [cytosol] + ATP [cytosol] + Cbl [extracellular space] => ADP [cytosol] + Phosphate [cytosol] + H+ [cytosol] + Cbl [cytosol]
   Genes: GAU_RS02520 and GAU_RS02530 and GAU_RS07600 and GAU_RS02755

2. D-glucosamine transport via PEP:Pyr PTS (rxn05569_c0)
   Phosphoenolpyruvate [cytosol] + GLUM [extracellular space] <=> Pyruvate [cytosol] + D-Glucosamine phosphate [cytosol]
   Genes: GAU_RS07580

3. D-fructose transport via PEP:Pyr PTS (rxn05560_c0)
   Phosphoenolpyruvate [cytosol] + D-Fructose [extracellular space] <=> Pyruvate [cytosol] + D-fructose-1-phosphate [cytosol]
   Genes: GAU_RS07580

4. mannitol transport via PEP:Pyr PTS (rxn05617_c0)
   Phosphoenolpyruvate [cytosol] + D-Mannitol [extracellular space] <=> Pyruvate [cytosol] + D-mannitol-1-phosphate [cytosol]
   Genes: GAU_RS07580

5. maltose transport via PEP:Pyr PTS (rxn05607_c0)
   Phosphoenolpyruvate [cytosol] + Maltose [extracellular space] <=> Pyruvate [cytosol] + maltose-6-phosphate [cytosol]
   Genes: GAU_RS07580

6. sucrose transport via PEP:Pyr PTS (rxn05655_c0)
   Phosphoenolpyruvate [cytosol] + Sucrose [extracellular space] <=> Pyruvate [cytosol] + 6-Phosphosucrose [cytosol]
   Genes: GAU_RS07580

7. Galactitol transport via PEP:Pyr PTS (rxn05567_c0)
   Phosphoenolpyruvate [cytosol] + Dulcose [extracellular space] <=> Pyruvate [cytosol] + Galactitol 1-phosphate [cytosol]
   Genes: GAU_RS07580

8. N-Acetyl-D-glucosamine transport via PEP:Pyr PTS (rxn05485_c0)
   Phosphoenolpyruvate [cytosol] + N-Acetyl-D-glucosamine [extracellular space] <=> Pyruvate [cytosol] + N-Acetyl-D-glucosamine 6-phosphate [cytosol]
   Genes: GAU_RS07580

9. arbutin transport via PEP:Pyr PTS (rxn05501_c0)
   Phosphoenolpyruvate [cytosol] + Ursin [extracellular space] <=> Pyruvate [cytosol] + Arbutin-6P [cytosol]
   Genes: GAU_RS07580

10. D-sorbitol transport via PEP:Pyr PTS (rxn10184_c0)
   Phosphoenolpyruvate [cytosol] + Sorbitol [extracellular space] <=> Pyruvate [cytosol] + Sorbitol 6-phosphate [cytosol]
   Genes: GAU_RS07580

11. D-mannose transport via PEP:Pyr PTS (rxn05610_c0)
   Phosphoenolpyruvate [cytosol] + D-Mannose [extracellular space] <=> Pyruvate [cytosol] + D-mannose-6-phosphate [cytosol]
   Genes: GAU_RS07580

12. D-glucose transport via PEP:Pyr PTS (rxn05226_c0)
   D-Glucose [extracellular space] + Phosphoenolpyruvate [cytosol] <=> Pyruvate [cytosol] + D-glucose-6-phosphate [cytosol]
   Genes: GAU_RS07580

13. trehalose transport via PEP:Pyr PTS (rxn02005_c0)
   Phosphoenolpyruvate [cytosol] + TRHL [extracellular space] <=> Pyruvate [cytosol] + Trehalose 6-phosphate [cytosol]
   Genes: GAU_RS07580

14. Na+/glutamate symport (rxn05298_c0)
   L-Glutamate [extracellular space] + Na+ [extracellular space] <=> L-Glutamate [cytosol] + Na+ [cytosol]
   Genes: GAU_RS10285

15. nonpolar-amino-acid-transporting ATPase (rxn05161_c0), EC 3.6.3.22
   H2O [cytosol] + ATP [cytosol] + L-Leucine [extracellular space] => ADP [cytosol] + Phosphate [cytosol] + H+ [cytosol] + L-Leucine [cytosol]
   Genes: GAU_RS05130

16. manganese transport in via proton symport (rxn05618_c0), EC 2.A.55.-.-
   Mn2+ [extracellular space] + H+ [extracellular space] => Mn2+ [cytosol] + H+ [cytosol]
   Genes: GAU_RS13940

17. monosaccharide-transporting ATPase (rxn05160_c0), EC 3.6.3.17
   H2O [cytosol] + ATP [cytosol] + D-Ribose [extracellular space] => ADP [cytosol] + Phosphate [cytosol] + H+ [cytosol] + D-Ribose [cytosol]
   Genes: GAU_RS00115 and GAU_RS00125 and GAU_RS02190

18. nonpolar-amino-acid-transporting ATPase (rxn05179_c0), EC 3.6.3.22
   H2O [cytosol] + ATP [cytosol] + L-Isoleucine [extracellular space] => ADP [cytosol] + Phosphate [cytosol] + H+ [cytosol] + L-Isoleucine [cytosol]
   Genes: GAU_RS05130

19. nonpolar-amino-acid-transporting ATPase (rxn05168_c0), EC 3.6.3.22
   H2O [cytosol] + ATP [cytosol] + L-Valine [extracellular space] => ADP [cytosol] + Phosphate [cytosol] + H+ [cytosol] + L-Valine [cytosol]
   Genes: GAU_RS05130

Genes: GAU_RS02520, GAU_RS02530, GAU_RS07600, GAU_RS02755, GAU_RS07580, GAU_RS10285, GAU_RS05130, GAU_RS13940, GAU_RS00115, GAU_RS00125, GAU_RS02190